One subsystem of AGORA2 Helicobacter pylori R056a, a genome-scale metabolic model of Helicobacter pylori R056a, version 2.01: 3 reactions and 8 genes.
Reactions are grouped by the subsystem they have in other AGORA2 strains.

reaction | equation | compartment | EC | gene rule | PMID
Superoxide Dismutase | 2 proton + 2 superoxide => Hydrogen peroxide + O2 | cytoplasm | 1.15.1.1 | WP_000494609.1 or OUS_RS06515 | -
hydrogen peroxide reductase (thioredoxin) | Hydrogen peroxide + Reduced thioredoxin => 2 Water + Oxidized thioredoxin | cytoplasm | 1.11.1.7 | OUS_RS03355 or OUS_RS08280 | -
Hydrogen-Peroxide:Hydrogen-Peroxide Oxidoreductase Ec:1.11.1.6 | 2 Hydrogen peroxide => 2 Water + O2 | cytoplasm | 1.11.1.6 | OUS_RS05950 or WP_000247304.1 or WP_000821152.1 or OUS_RS08515 or WP_000821152.1 or OUS_RS08515 or WP_000247304.1 or OUS_RS05950 | -

Genes: WP_000494609.1, OUS_RS06515, OUS_RS03355, OUS_RS08280, OUS_RS05950, WP_000247304.1, WP_000821152.1, OUS_RS08515

Subsystem: ROS detoxification